NAD Metabolism in Gilliamella apicola
Subsystem of Gilliamella_apicola_wkB1GF (mSoraya/microbial_interactions), a genome-scale metabolic model of Gilliamella apicola. It holds 5 reactions and 4 genes.
The model file names no subsystems; reactions are grouped by the subsystem or pathway that their identifiers have in BiGG, VMH, KEGG or MetaCyc, so a group may be only a fragment of its pathway.

- ATP + Deamino-NAD+ + L-Glutamine + H2O -> AMP + L-Glutamate + H+ + Nicotinamide adenine dinucleotide + Diphosphate in the cytosol. Nicotinate-mononucleotide adenylyltransferase (EC 6.3.5.1), encoded by GAPWK_RS01280 [WP_038517007_1].
- H2O + NMN -> Phosphate + N Ribosylnicotinamide C11H15N2O5 in the cytosol. Nicotinamide ribonucleotide phosphohydrolase (EC 3.1.3.5), encoded by GAPWK_RS06685 [WP_025315482_1] or sucC [WP_025316177_1].
- Phosphate + N Ribosylnicotinamide C11H15N2O5 <-> H+ + Nicotinamide + Alpha-D-Ribose 1-phosphate in the cytosol. Purine nucleoside phosphorylase (EC 2.4.2.1), encoded by GAPWK_RS04080 [WP_025315012_1].
- H+ + Nicotinate + Alpha-D-Ribose 1-phosphate -> Phosphate + Nicotinate D-ribonucleoside in the cytosol. Nucleotide phosphatase (EC 2.4.2.1), no gene assigned.
- ATP + Nicotinate D-ribonucleoside -> ADP + H+ + Nicotinate D-ribonucleotide in the cytosol. Nicotinate D-ribonucleotide synthase (ATP) (EC 2.7.1.173), encoded by GAPWK_RS06685 [WP_025315482_1] or sucC [WP_025316177_1].